L-proline biosynthesis I in Hyphomicrobium nitrativorans
Subsystem of Hyphomicrobium-nitrativorans (paromita98/RECONSTRUCTION-OF-GENOME-SCALE-METABOLIC-MODEL), a genome-scale metabolic model of Hyphomicrobium nitrativorans. It holds 9 reactions and 3 genes.

1. ATP:L-glutamate 5-phosphotransferase (rxn00179_c0), EC 2.7.2.11
   ATP + L-Glutamate <=> ADP + L-Glutamyl 5-phosphate  (cytosol)
   Genes: NC_022997_1_3386248_3387342

2. L-glutamate-5-semialdehyde:NADP+ 5-oxidoreductase (phosphorylating) (rxn02373_c0), EC 1.2.1.41
   H+ + NADPH + L-Glutamyl 5-phosphate => Phosphate + NADP + L-Glutamate5-semialdehyde  (cytosol)
   Genes: NC_022997_1_3387552_3388670

3. L-glutamate 5-semialdehyde dehydratase (spontaneous) (rxn02374_c0)
   L-Glutamate5-semialdehyde => H+ + H2O + 1-Pyrroline-5-carboxylate  (cytosol)

4. L-Proline:NAD+ 5-oxidoreductase (rxn00929_c0), EC 1.5.1.2
   2 H+ + NADH + 1-Pyrroline-5-carboxylate => NAD + L-Proline  (cytosol)

5. proline oxidase (rxn13741_c0), EC 1.5.5.2
   L-Proline + Ubiquinone-8 => H+ + 1-Pyrroline-5-carboxylate + Ubiquinol-8  (cytosol)
   Genes: NC_022997_1_3136307_3133275

6. L-Proline:NADP+ 5-oxidoreductase (rxn00931_c0), EC 1.5.1.2
   2 H+ + NADPH + 1-Pyrroline-5-carboxylate => NADP + L-Proline  (cytosol)

7. trans-4-Hydroxy-L-proline:NAD+ 5-oxidoreductase (rxn02356_c0), EC 1.5.1.2
   NAD + trans-4-Hydroxy-L-proline => 2 H+ + NADH + 3-Hydroxy-L-1-pyrroline-5-carboxylate  (cytosol)

8. trans-4-Hydroxy-L-proline:NADP+ 5-oxidoreductase (rxn02358_c0), EC 1.5.1.2
   NADP + trans-4-Hydroxy-L-proline => 2 H+ + NADPH + 3-Hydroxy-L-1-pyrroline-5-carboxylate  (cytosol)

9. (S)-4-Amino-5-oxopentanoate:NADP+ 5-oxidoreductase (rxn02990_c0), EC 1.2.1.41
   NADPH + L-Glutamyl 1-phosphate => Phosphate + NADP + L-Glutamate1-semialdehyde  (cytosol)
   Genes: NC_022997_1_3387552_3388670

Genes: NC_022997_1_3386248_3387342, NC_022997_1_3387552_3388670, NC_022997_1_3136307_3133275